One subsystem of BU (cumbof/muODE), a genome-scale metabolic model of an organism or community that the file does not name: 6 reactions and 1 gene.

1. ATP:NAD+ 2'-phosphotransferase, EC 2.7.1.23
   ATP + NAD => H+ + ADP + NADP  (cytosol)
   Genes: CP102263_1_171

2. NAD kinase (GTP), EC 2.7.1.23
   NAD + GTP => H+ + NADP + GDP  (cytosol)
   Genes: CP102263_1_171

3. NAD kinase (dATP), EC 2.7.1.23
   NAD + dATP => H+ + NADP + dADP  (cytosol)
   Genes: CP102263_1_171

4. NAD kinase (dGTP), EC 2.7.1.23
   NAD + dGTP => H+ + NADP + dGDP  (cytosol)
   Genes: CP102263_1_171

5. NAD kinase (dCTP), EC 2.7.1.23
   NAD + dCTP => H+ + NADP + dCDP  (cytosol)
   Genes: CP102263_1_171

6. NAD kinase (dTTP), EC 2.7.1.23
   NAD + TTP => H+ + NADP + dTDP  (cytosol)
   Genes: CP102263_1_171

Subsystem: PWY-8148